# Lysine degradation - Candidatus Portiera aleyrodidarum AF-CAI
KEGG pathway pli00310
Organism: Candidatus Portiera aleyrodidarum AF-CAI (Prokaryotes > Bacteria > other Gammaproteobacteria > Portiera)
Genes are placed on KEGG's reference pathway by orthology. The organism may not use every step.
Class: Metabolism > Amino acid metabolism

## Reactions
  [Dihydrolipoyllysine-residue succinyltransferase] S-glutaryldihydrolipoyllysine => Glutaryl-CoA. Glutaryl-CoA + Enzyme N6-(dihydrolipoyl)lysine <=> CoA + [Dihydrolipoyllysine-residue succinyltransferase] S-glutaryldihydrolipoyllysine (R02571, EC 2.3.1.61). Catalysed by 2-oxoglutarate dehydrogenase E2 component (dihydrolipoamide succinyltransferase): sucB (PLF_079).
  Enzyme N6-(dihydrolipoyl)lysine => Enzyme N6-(lipoyl)lysine. Enzyme N6-(dihydrolipoyl)lysine + NAD+ <=> Enzyme N6-(lipoyl)lysine + NADH + H+ (R07618, EC 1.8.1.4). Catalysed by dihydrolipoyl dehydrogenase: lpd (PLF_078).
